One subsystem of AGORA2 Escherichia coli E110019, a genome-scale metabolic model of Escherichia coli E110019, version 2.01: 180 reactions and 2 genes.

1. 1-hydroxy S-ibuprofen beta-glucuronidase
   1-hydroxy S-ibuprofen-glucuronide + H2O => 1-hydroxy S-ibuprofen + D-glucuronate + H+  (cytosol)
   Genes: 340186.5.3597_56.peg

2. 1-OH-midazolam-glucuronide beta-glucuronidase
   1-OH-midazolam-glucuronide + H2O => 1-OH-midazolam + D-glucuronate  (cytosol)
   Genes: 340186.5.3597_56.peg

3. 2-hydroxy-atorvastatin-acyl-glucuronide beta-glucuronidase
   2-hydroxy-atorvastatin-acyl-glucuronide + H2O => 2-hydroxy-atorvastatin-acid / ortho-hydroxy-atorvastatin acid + D-glucuronate + H+  (cytosol)
   Genes: 340186.5.3597_56.peg

4. 2-hydroxy-atorvastatin-lactone-glucuronide beta-glucuronidase
   2-hydroxy-atorvastatin-lactone-glucuronide + H2O => 2-hydroxy-atorvastatin-lactone / ortho-hydroxy-atorvastatin lactone + D-glucuronate  (cytosol)
   Genes: 340186.5.3597_56.peg

5. 2-hydroxy-S-ibuprofen beta-glucuronidase
   2-hydroxy S-ibuprofen-glucuronide + H2O => 2-hydroxy-S-ibuprofen + D-glucuronate + H+  (cytosol)
   Genes: 340186.5.3597_56.peg

6. 2-Hydroxy Carbamazepine Glucuronide beta-glucuronidase
   2-Hydroxy Carbamazepine Glucuronide + H2O => 2-Hydroxycarbamazepine + D-glucuronate  (cytosol)
   Genes: 340186.5.3597_56.peg

7. 2-Hydroxymetronidazole Glucuronide beta-glucuronidase
   2-Hydroxymetronidazole Glucuronide + H2O => 2-Hydroxymetronidazole + D-glucuronate  (cytosol)
   Genes: 340186.5.3597_56.peg

8. 3-hydroxy S-ibuprofen beta-glucuronidase
   3-hydroxy S-ibuprofen-glucuronide + H2O => 3-hydroxy S-ibuprofen + D-glucuronate + H+  (cytosol)
   Genes: 340186.5.3597_56.peg

9. 3-Hydroxy Carbamazepine Glucuronide beta-glucuronidase
   3-Hydroxy Carbamazepine Glucuronide + H2O => 3-Hydroxycarbamazepine + D-glucuronate  (cytosol)
   Genes: 340186.5.3597_56.peg

10. 3-Hydroxydesloratadine Glucuronide beta-glucuronidase
   3-Hydroxydesloratadine Glucuronide + H2O => 3-Hydroxydesloratadine + D-glucuronate  (cytosol)
   Genes: 340186.5.3597_56.peg

11. 3-Hydroxy N-Desethylamiodarone Glucuronide (3-Hydroxy_MDEA_Glc) (M15) beta-glucuronidase
   3-Hydroxy N-Desethylamiodarone Glucuronide (3-Hydroxy_MDEA_Glc) (M15) + H2O => 3-Hydroxy N-Desethylamiodarone (3-Hydroxy_MDEA) (M8) + D-glucuronate  (cytosol)
   Genes: 340186.5.3597_56.peg

12. 3-Hydroxymorphinan O-Glucuronide beta-glucuronidase
   3-Hydroxymorphinan O-Glucuronide + H2O => 3-Hydroxymorphinan + D-glucuronate  (cytosol)
   Genes: 340186.5.3597_56.peg

13. 4-Dehydroxytempol 1-O-Glucuronide beta-glucuronidase
   4-Dehydroxytempol 1-O-Glucuronide + H2O => 4-Dehydroxytempol + D-glucuronate + H+  (cytosol)
   Genes: 340186.5.3597_56.peg

14. 4-OH-midazolam-glucuronide beta-glucuronidase
   4-OH-midazolam-glucuronide + H2O => 4-OH-midazolam + D-glucuronate  (cytosol)
   Genes: 340186.5.3597_56.peg

15. 4-Hydroxydiclofenac Glucuronide beta-glucuronidase
   4-Hydroxydiclofenac Glucuronide + H2O => 4-Hydroxydiclofenac + D-glucuronate + H+  (cytosol)
   Genes: 340186.5.3597_56.peg

16. 4-Hydroxybenzyl Ketoprofen Glucuronide beta-glucuronidase
   4-Hydroxybenzyl Ketoprofen Glucuronide + H2O => 4-Hydroxybenzyl Ketoprofen + D-glucuronate + H+  (cytosol)
   Genes: 340186.5.3597_56.peg

17. 4-Hydroxy Levamisole Glucuronide beta-glucuronidase
   4-Hydroxy Levamisole Glucuronide + H2O => 4-Hydroxy Levamisole (M1) + D-glucuronate  (cytosol)
   Genes: 340186.5.3597_56.peg

18. 4-Hydroxymethamphetamine Glucuronide beta-glucuronidase
   4-Hydroxymethamphetamine Glucuronide + H2O => 4-Hydroxymethamphetamine + D-glucuronate + H+  (cytosol)
   Genes: 340186.5.3597_56.peg

19. 4-Hydroxypropranolol Glucuronide beta-glucuronidase
   4-Hydroxypropranolol Glucuronide + H2O => 4-Hydroxypropanolol + D-glucuronate  (cytosol)
   Genes: 340186.5.3597_56.peg

20. 4-Hydroxy Triazolam Glucuronide beta-glucuronidase
   4-Hydroxy Triazolam Glucuronide + H2O => 4-Hydroxytriazolam + D-glucuronate  (cytosol)
   Genes: 340186.5.3597_56.peg

21. 4-Hydroxyvoriconazole Glucuronide beta-glucuronidase
   4-Hydroxyvoriconazole Glucuronide + H2O => 4-Hydroxyvoriconazole + D-glucuronate + H+  (cytosol)
   Genes: 340186.5.3597_56.peg

22. 5-hydroxy-fluvastatin-glucuronide beta-glucuronidase
   5-hydroxy-fluvastatin-glucuronide + H2O => 5-hydroxy-fluvastatin + D-glucuronate  (cytosol)
   Genes: 340186.5.3597_56.peg

23. 5-Hydroxy-Sulfapyridine-O-Glucuronide beta-glucuronidase
   5-Hydroxy-Sulfapyridine-O-Glucuronide + H2O => 5-Hydroxy-Sulfapyridine + D-glucuronate + H+  (cytosol)
   Genes: 340186.5.3597_56.peg

24. 6-beta-OH-gliclazide-glucuronide beta-glucuronidase
   6-beta-OH-gliclazide-glucuronide + H2O => 6-beta-OH-gliclazide + D-glucuronate  (cytosol)
   Genes: 340186.5.3597_56.peg

25. 6-hydroxy-fluvastatin-glucuronide beta-glucuronidase
   6-hydroxy-fluvastatin-glucuronide + H2O => 6-hydroxy-fluvastatin + D-glucuronate  (cytosol)
   Genes: 340186.5.3597_56.peg

26. 7-beta-OH-gliclazide beta-glucuronidase
   7-beta-OH-gliclazide-glucuronide + H2O => 7-beta-OH-gliclazide + D-glucuronate  (cytosol)
   Genes: 340186.5.3597_56.peg

27. 7-hydroxy-Efavirenz Glucuronide beta-glucuronidase
   7-hydroxy-Efavirenz Glucuronide + H2O => 7-hydroxy-Efavirenz + D-glucuronate + H+  (cytosol)
   Genes: 340186.5.3597_56.peg

28. 8 14-Dihydroxyefavirenz Glucuronide beta-glucuronidase
   8,14-Dihydroxyefavirenz Glucuronide + H2O => 8,14-Dihydroxyefavirenz + D-glucuronate + H+  (cytosol)
   Genes: 340186.5.3597_56.peg

29. 8-hydroxy-Efavirenz Glucuronide beta-glucuronidase
   8-hydroxy-Efavirenz Glucuronide + H2O => 8-hydroxy-Efavirenz + D-glucuronate + H+  (cytosol)
   Genes: 340186.5.3597_56.peg

30. 5-aminosalicylic acid acetylation
   5-Aminosalicylic Acid (Mesalamine) + Acetyl-CoA => N-Acetyl-5-Aminosalicylic Acid + CoA  (cytosol)
   Genes: 340186.5.191_48.peg

31. Acetaminophen glucuronide beta-glucuronidase
   Acetaminophen glucuronide + H2O => acetaminophen/ paracetamol + D-glucuronate  (cytosol)
   Genes: 340186.5.3597_56.peg

32. Acetaminophen Glucuronide beta-glucuronidase
   Acetaminophen Glucuronide + H2O => acetaminophen/ paracetamol + D-glucuronate  (cytosol)
   Genes: 340186.5.3597_56.peg

33. Acetyl 4-Aminobenzoylglycine Glucuronide beta-glucuronidase
   Acetyl 4-Aminobenzoylglycine Glucuronide + H2O => Acetyl 4-Aminobenzoylglycine + D-glucuronate  (cytosol)
   Genes: 340186.5.3597_56.peg

34. Glycerone Phosphate Phosphohydrolase (Fostamatinib), periplasmatic
   O2 [periplasm] + R788 (Fostamatinib) [periplasm] => CO2 [periplasm] + H+ [cytosol] + phosphate [cytosol] + R406 [periplasm]

35. 4-Hydroxyalprazolam Glucuronide beta-glucuronidase
   4-Hydroxyalprazolam Glucuronide + H2O => 4-Hydroxyalprazolam + D-glucuronate  (cytosol)
   Genes: 340186.5.3597_56.peg

36. Alpha-Hydroxyalprazolam Glucuronide beta-glucuronidase
   Alpha-Hydroxyalprazolam Glucuronide + H2O => Alpha-Hydroxyalprazolam + D-glucuronate  (cytosol)
   Genes: 340186.5.3597_56.peg

37. Desmethylalfentanil Glucuronide (AM14 Glucuronide) beta-glucuronidase
   Desmethylalfentanil Glucuronide (AM14 Glucuronide) + H2O => Desmethylalfentanil (AM14) + D-glucuronate + H+  (cytosol)
   Genes: 340186.5.3597_56.peg

38. AM1c-glucuronide (cyclosporine) beta-glucuronidase
   AM1c-glucuronide (cyclosporine) + H2O => AM1c (cyclosporine) + D-glucuronate  (cytosol)
   Genes: 340186.5.3597_56.peg

39. N-(4-Hydroxyphenyl)Propanamide Glucuronide (AM5 Glucuronide) beta-glucuronidase
   N-(4-Hydroxyphenyl)Propanamide Glucuronide (AM5 Glucuronide) + H2O => N-(4-Hydroxyphenyl)Propanamide (AM5) + D-glucuronate + H+  (cytosol)
   Genes: 340186.5.3597_56.peg

40. Desmethylnoralfentanil Glucuronide (AM6 Glucuronide) beta-glucuronidase
   Desmethylnoralfentanil Glucuronide (AM6 Glucuronide) + H2O => Desmethylnoralfentanil (AM6) + D-glucuronate + H+  (cytosol)
   Genes: 340186.5.3597_56.peg

41. Carboxylamiodarone Glucuronide (M19) beta-glucuronidase
   Carboxylamiodarone Glucuronide (M19) + H2O => Carboxylamiodarone (M12) + D-glucuronate + H+  (cytosol)
   Genes: 340186.5.3597_56.peg

42. Amiodarone Glucuronide (M16) beta-glucuronidase
   Amiodarone Glucuronide (M16) + H2O => Amiodarone + D-glucuronate + H+  (cytosol)
   Genes: 340186.5.3597_56.peg

43. Amantadine M6 Glucuronide beta-glucuronidase
   Amantadine M6 Glucuronide + H2O => Oxidation Product Of M3 M6 + D-glucuronate  (cytosol)
   Genes: 340186.5.3597_56.peg

44. 4-Aminobenzoylglycine Glucuronide beta-glucuronidase
   4-Aminobenzoylglycine Glucuronide + H2O => 4-Aminobenzoylglycine + D-glucuronate  (cytosol)
   Genes: 340186.5.3597_56.peg

45. atorvastatin-acyl-glucuronide / G2 beta-glucuronidase
   atorvastatin-acyl-glucuronide / G2 => atorvastatin-lactone + D-glucuronate  (cytosol)
   Genes: 340186.5.3597_56.peg

46. atorvastatin-ether-glucuronide -G1 beta-glucuronidase
   atorvastatin-ether-glucuronide -G1 + 2 H2O => atorvastatin-acid + 2 D-glucuronate  (cytosol)
   Genes: 340186.5.3597_56.peg

47. atorvastatin-lactone-ether-glucuronide / G3 beta-glucuronidase
   atorvastatin-lactone-ether-glucuronide / G3 + H2O => atorvastatin-lactone + D-glucuronate  (cytosol)
   Genes: 340186.5.3597_56.peg

48. Bis-(P-Hydroxy-Phenyl)-Pyridyl-2-Methane Glucuronide beta-glucuronidase
   Bis-(P-Hydroxy-Phenyl)-Pyridyl-2-Methane Glucuronide + H2O => (Bis-(P-Hydroxyphenyl)-Pyridyl-2-Methane + D-glucuronate + H+  (cytosol)
   Genes: 340186.5.3597_56.peg

49. BILR M10 beta-glucuronidase
   BILR M10 + H2O => BILR 355 + D-glucuronate + H+  (cytosol)
   Genes: 340186.5.3597_56.peg

50. BILR M12 beta-glucuronidase
   BILR M12 + H2O => BILR M7 + D-glucuronate + H+  (cytosol)
   Genes: 340186.5.3597_56.peg

51. BILR M15 beta-glucuronidase
   BILR M15 + H2O => BILR M14 + D-glucuronate + H+  (cytosol)
   Genes: 340186.5.3597_56.peg

52. BILR M16 beta-glucuronidase
   BILR M16 + H2O => BILR 355 + D-glucuronate + H+  (cytosol)
   Genes: 340186.5.3597_56.peg

53. Bosentan Glucuronide beta-glucuronidase
   Bosentan Glucuronide + H2O => Bosentan + D-glucuronate + H+  (cytosol)
   Genes: 340186.5.3597_56.peg

54. Benzoic Acid Glucuronide beta-glucuronidase
   Benzoic Acid Glucuronide + H2O => benzoate + D-glucuronate + H+  (cytosol)
   Genes: 340186.5.3597_56.peg

55. Chloramphenicol Microbiota nitroreduction, periplasmatic
   Chloramphenicol [periplasm] + H+ [cytosol] + NADPH [cytosol] <=> H2O [cytosol] + NADP+ [cytosol] + Nitrosochloramphenicol [periplasm]

56. S-carboxy ibuprofen beta-glucuronidase
   S-carboxy ibuprofen glucuronide + H2O => S-carboxy ibuprofen + D-glucuronate + H+  (cytosol)
   Genes: 340186.5.3597_56.peg

57. Carbamazepine Glucuronide beta-glucuronidase
   Carbamazepine Glucuronide + H2O => Carbamazepine + D-glucuronate  (cytosol)
   Genes: 340186.5.3597_56.peg

58. CD6168 Glucuronide beta-glucuronidase
   CD6168 Glucuronide + H2O => CD6168 + D-glucuronate + 2 H+  (cytosol)
   Genes: 340186.5.3597_56.peg

59. Chloramphenicol 3-Glucuronide beta-glucuronidase
   Chloramphenicol 3-Glucuronide + H2O => Chloramphenicol + D-glucuronate  (cytosol)
   Genes: 340186.5.3597_56.peg

60. Carboxycelecoxib Glucuronide beta-glucuronidase
   Carboxycelecoxib Glucuronide + H2O => Carboxycelecoxib + D-glucuronate + H+  (cytosol)
   Genes: 340186.5.3597_56.peg

61. Celecoxib Glucuronide beta-glucuronidase
   Celecoxib Glucuronide + H2O => Celecoxib + D-glucuronate  (cytosol)
   Genes: 340186.5.3597_56.peg

62. Clopidogrel Acyl-Beta-D-Glucuronide beta-glucuronidase
   Clopidogrel Acyl-Beta-D-Glucuronide + H2O => Clopidogrel Carboxylic Acid + D-glucuronate  (cytosol)
   Genes: 340186.5.3597_56.peg

63. cerivastatin-M1-glucuronide beta-glucuronidase
   cerivastatin-M1-glucuronide + H2O => cerivastatin-M1 + D-glucuronate  (cytosol)
   Genes: 340186.5.3597_56.peg

64. cerivastatin-M23-glucuronide beta-glucuronidase
   cerivastatin-M23-glucuronide + H2O => cerivastatin-M23 + D-glucuronate  (cytosol)
   Genes: 340186.5.3597_56.peg

65. Clonazepam Microbiota nitroreduction, periplasmatic
   Clonazepam [periplasm] + 3 H+ [cytosol] + 3 NADPH [cytosol] <=> 7-Aminoclonazepam [periplasm] + 2 H2O [cytosol] + 3 NADP+ [cytosol]

66. Deaminated Amiodarone Glucuronide (M14) beta-glucuronidase
   Deaminated Amiodarone Glucuronide (M14) + H2O => Deaminated Amiodarone (M5) + D-glucuronate  (cytosol)
   Genes: 340186.5.3597_56.peg

67. Diclofenac Acyl Glucuronide beta-glucuronidase
   Diclofenac Acyl Glucuronide + H2O => Diclofenac + D-glucuronate + H+  (cytosol)
   Genes: 340186.5.3597_56.peg

68. Di-N-Desethylamiodarone Glucuronide Conjugate (DDEA_Glc) beta-glucuronidase
   Di-N-Desethylamiodarone Glucuronide Conjugate (DDEA_Glc) + H2O => Di-N-Desethylamiodarone (DDEA) + D-glucuronate  (cytosol)
   Genes: 340186.5.3597_56.peg

69. Desmethylastemozole Glucuronide beta-glucuronidase
   Desmethylastemozole Glucuronide + H2O => Desmethylastemizole + D-glucuronate  (cytosol)
   Genes: 340186.5.3597_56.peg

70. Digoxin 16-Glucuronide beta-glucuronidase
   Digoxin 16-Glucuronide + H2O => Digoxin + D-glucuronate + H+  (cytosol)
   Genes: 340186.5.3597_56.peg

71. Deleobuvir Glucuronide beta-glucuronidase
   Deleobuvir Glucuronide + H2O => Deleobuvir + D-glucuronate + 2 H+  (cytosol)
   Genes: 340186.5.3597_56.peg

72. Donepezil Metabolite M11 beta-glucuronidase
   Donepezil Metabolite M11 + H2O => 6-O-Desmethyldonepezil + D-glucuronate  (cytosol)
   Genes: 340186.5.3597_56.peg

73. Donepezil Metabolite M12 beta-glucuronidase
   Donepezil Metabolite M12 + H2O => 5-O-Desmethyl Donepezil + D-glucuronate  (cytosol)
   Genes: 340186.5.3597_56.peg

74. Donepezil Metabolite M13 beta-glucuronidase
   Donepezil Metabolite M13 + H2O => Donepezil Metabolite M9 + D-glucuronate  (cytosol)
   Genes: 340186.5.3597_56.peg

75. Donepezil Metabolite M14 beta-glucuronidase
   Donepezil Metabolite M14 + H2O => Donepezil Metabolite M9 + D-glucuronate  (cytosol)
   Genes: 340186.5.3597_56.peg

76. Etravarine Dihydroxylated Glucuronide beta-glucuronidase
   Etravarine Dihydroxylated Glucuronide + H2O => Etravarine Dihydroxylated (M4, M5, M6) + D-glucuronate + H+  (cytosol)
   Genes: 340186.5.3597_56.peg

77. Dihydroxyvoriconazole Glucuronide beta-glucuronidase
   Dihydroxyvoriconazole Glucuronide + H2O => Dihydroxyvoriconazole + D-glucuronate + H+  (cytosol)
   Genes: 340186.5.3597_56.peg

78. Dextrorphan O-Glucuronide beta-glucuronidase
   Dextrorphan O-Glucuronide + H2O => Dextrorphan + D-glucuronate + H+  (cytosol)
   Genes: 340186.5.3597_56.peg

79. Efavirenz Glucuronide beta-glucuronidase
   Efavirenz Glucuronide + H2O => Efavirenz + D-glucuronate + H+  (cytosol)
   Genes: 340186.5.3597_56.peg

80. Eltrombopag Glucuronide (M2) beta-glucuronidase
   Eltrombopag Glucuronide (M2) + H2O => Eltrombopag + D-glucuronate + H+  (cytosol)
   Genes: 340186.5.3597_56.peg

81. Eltrombopag M4 (Glucuronide Conjugate) beta-glucuronidase
   Eltrombopag M4 (Glucuronide Conjugate) + H2O => D-glucuronate + H+ + Sb_Y (Intermediate Of M4)  (cytosol)
   Genes: 340186.5.3597_56.peg

82. Estradiol-17-glucuronide beta-glucuronidase
   17beta-estradiol 3-glucosiduronic acid + H2O => Estradiol c + D-glucuronate + H+  (cytosol)
   Genes: 340186.5.3597_56.peg

83. Estriol-16-glucuronide beta-glucuronidase
   16-Glucuronide-estriol + H2O => Estriol c + D-glucuronate + H+  (cytosol)
   Genes: 340186.5.3597_56.peg

84. Estrone-3-glucuronide beta-glucuronidase
   estrone 3-glucosiduronic acid + H2O => Estrone cytosol + D-glucuronate + H+  (cytosol)
   Genes: 340186.5.3597_56.peg

85. Ezetimibe Glucuronide beta-glucuronidase
   Ezetimibe Glucuronide + H2O => Ezetimibe + D-glucuronate  (cytosol)
   Genes: 340186.5.3597_56.peg

86. Cytosine Deaminase (5-Fluorocytosine), periplasmatic
   5-Fluorocytosine + H2O + H+ => 5-Fluorouracil + Ammonium  (periplasm)

87. fluvstatin-glucuronide beta-glucuronidase
   fluvstatin-glucuronide + H2O => fluvastatin + D-glucuronate  (cytosol)
   Genes: 340186.5.3597_56.peg

88. des-isopropyl-dihydro-fluvastatin-tetranor-glucuronide beta-glucuronidase
   des-isopropyl-dihydro-fluvastatin-tetranor-glucuronide + H2O => des-isopropyl-dihydro-fluvastatin-tetranor + D-glucuronate  (cytosol)
   Genes: 340186.5.3597_56.peg

89. Galantamine Glucuronide beta-glucuronidase
   Galantamine Glucuronide + H2O => D-glucuronate + Galantamine  (cytosol)
   Genes: 340186.5.3597_56.peg

90. Gemfibrozil 1-O-Beta-Glucuronide beta-glucuronidase
   Gemfibrozil 1-O-Beta-Glucuronide + H2O => D-glucuronate + Gemfibrozil + H+  (cytosol)
   Genes: 340186.5.3597_56.peg

91. M3 Glucuronide beta-glucuronidase
   M3 Glucuronide + H2O => D-glucuronate + Gemfibrozil M3 (Benzoic Acid Metabolite) + H+  (cytosol)
   Genes: 340186.5.3597_56.peg

92. M2 Glucuronide beta-glucuronidase
   M2 Glucuronide + H2O => D-glucuronate + Gemfibrozil M2 (Benzyl Alcohol Metabolite) + H+  (cytosol)
   Genes: 340186.5.3597_56.peg

93. M1 Glucuronide beta-glucuronidase
   M1 Glucuronide + H2O => D-glucuronate + Gemfibrozil M1 (4-Ring Hydroxylated Metabolite) + H+  (cytosol)
   Genes: 340186.5.3597_56.peg

94. glucuronide-thiomethyl-acetaminophen conjugate beta-glucuronidase
   glucuronide-thiomethyl-acetaminophen conjugate + H2O => D-glucuronate + thiomethyl-conjugate-acetaminophen  (cytosol)
   Genes: 340186.5.3597_56.peg

95. H+/K+ Gastric/Non-Gastric P-ATPase And ABC ATPase, periplasmatic, EC 3.6.3.10, 3.6.3.12
   ATP [cytosol] + H2O [cytosol] + potassium [periplasm] => ADP [cytosol] + H+ [periplasm] + potassium [cytosol] + phosphate [cytosol]

96. Hesperetin 3 7-Diglucuronide beta-glucuronidase
   H2O + Hesperetin 3,7-Diglucuronide => D-glucuronate + Hesperetin 7-O-Glucuronide (Aglycone Of Hesperidin)  (cytosol)
   Genes: 340186.5.3597_56.peg

97. Hesperetin 7-O-Glucuronide (Aglycone Of Hesperidin) beta-glucuronidase
   H2O + Hesperetin 7-O-Glucuronide (Aglycone Of Hesperidin) => D-glucuronate + Hesperetin  (cytosol)
   Genes: 340186.5.3597_56.peg

98. Hesperetin 3 7-Diglucuronide beta-glucuronidase
   H2O + Hesperetin 3,7-Diglucuronide => D-glucuronate + Hesperetin 3-O-Glucuronide (Aglycone Of Hesperidin)  (cytosol)
   Genes: 340186.5.3597_56.peg

99. Hesperetin 3-O-Glucuronide (Aglycone Of Hesperidin) beta-glucuronidase
   H2O + Hesperetin 3-O-Glucuronide (Aglycone Of Hesperidin) => D-glucuronate + Hesperetin  (cytosol)
   Genes: 340186.5.3597_56.peg

100. Hesperetin 3-O-Glucuronide 7-Sulfate beta-glucuronidase
   H2O + Hesperetin 3-O-Glucuronide 7-Sulfate => D-glucuronate + H+ + Hesperetin 7-O-Sulfate  (cytosol)
   Genes: 340186.5.3597_56.peg

101. Hesperetin 7-O-Glucuronide 3-Sulfate beta-glucuronidase
   H2O + Hesperetin 7-O-Glucuronide 3-Sulfate => D-glucuronate + H+ + Hesperetin 3-O-Sulfate  (cytosol)
   Genes: 340186.5.3597_56.peg

102. ibuprofen acyl glucuronide beta-glucuronidase
   H2O + ibuprofen acyl glucuronide => D-glucuronate + H+ + ibuprofen-S  (cytosol)
   Genes: 340186.5.3597_56.peg

103. Indomethacin Glucuronide beta-glucuronidase
   H2O + Indomethacin Glucuronide => D-glucuronate + H+ + Indomethacin  (cytosol)
   Genes: 340186.5.3597_56.peg

104. Indanyl Glucuronide M1 beta-glucuronidase
   H2O + Indanyl Glucuronide M1 => D-glucuronate + H+ + Indinavir  (cytosol)
   Genes: 340186.5.3597_56.peg

105. 5-aminosalicylic acid acetylation
   Acetyl-CoA + Isoniazid <=> N-Acetylisoniazid + CoA  (cytosol)
   Genes: 340186.5.191_48.peg

106. Isosorbide 5-Mononitrate 2-Beta-D-Glucuronide beta-glucuronidase
   H2O + Isosorbide 5-Mononitrate 2-Beta-D-Glucuronide => D-glucuronate + Isosorbide 5-Mononitrate  (cytosol)
   Genes: 340186.5.3597_56.peg

107. Ketoprofen Glucuronide beta-glucuronidase
   H2O + Ketoprofen Glucuronide => D-glucuronate + H+ + Ketoprofen (2-(3-Benzoylphenyl)Propionic Acid)  (cytosol)
   Genes: 340186.5.3597_56.peg

108. Losartan-N1-glucuronide beta-glucuronidase
   H2O + Losartan-N1-glucuronide => D-glucuronate + H+ + Losartan  (cytosol)
   Genes: 340186.5.3597_56.peg

109. Losartan-M4 (glucuronide derivative) beta-glucuronidase
   H2O + Losartan-M4 (glucuronide derivative) => D-glucuronate + H+ + Losartan-E3174/ losartan-M6  (cytosol)
   Genes: 340186.5.3597_56.peg

110. Losartan-N2-glucuronide / Losartan-M7 beta-glucuronidase
   H2O + Losartan-N2-glucuronide / Losartan-M7 => D-glucuronate + H+ + Losartan  (cytosol)
   Genes: 340186.5.3597_56.peg

111. Midazolam-glucuronide beta-glucuronidase
   H2O + Midazolam-Glucuronide => D-glucuronate + H+ + Midazolam  (cytosol)
   Genes: 340186.5.3597_56.peg

112. Midazolam Glucuronide beta-glucuronidase
   H2O + Midazolam Glucuronide => D-glucuronate + Midazolam  (cytosol)
   Genes: 340186.5.3597_56.peg

113. Misonidazole Glucuronide beta-glucuronidase
   H2O + Misonidazole Glucuronide => D-glucuronate + Misonidazole  (cytosol)
   Genes: 340186.5.3597_56.peg

114. Morphine 3-Glucuronide beta-glucuronidase
   H2O + Morphine 3-Glucuronide => D-glucuronate + H+ + Morphine  (cytosol)
   Genes: 340186.5.3597_56.peg

115. Morphine 6-Glucuronide beta-glucuronidase
   H2O + Morphine 6-Glucuronide => D-glucuronate + H+ + Morphine  (cytosol)
   Genes: 340186.5.3597_56.peg

116. Metronidazole Beta-D-Glucuronide beta-glucuronidase
   H2O + Metronidazole Beta-D-Glucuronide => D-glucuronate + Metronidazole  (cytosol)
   Genes: 340186.5.3597_56.peg

117. Nisoldipine (M5) Glucuronide beta-glucuronidase
   H2O + Nisoldipine (M5) Glucuronide => D-glucuronate + H+ + Nisoldipine (M5)  (cytosol)
   Genes: 340186.5.3597_56.peg

118. Norverapamil Glucuronide beta-glucuronidase
   H2O + H+ + Norverapamil Glucuronide => D-glucuronate + Norverapamil  (cytosol)
   Genes: 340186.5.3597_56.peg

119. beta-glucuronidase reaction product export Norverapamil, periplasmatic
   Norverapamil [cytosol] => Norverapamil [periplasm]

120. Nitrazepam Microbiota nitroreduction, periplasmatic
   3 H+ [periplasm] + 3 NADPH [cytosol] + Nitrazepam, Benzalin, Neozepam [periplasm] <=> 7-Amino Nitrozepam [periplasm] + 2 H2O [periplasm] + 3 NADP+ [cytosol]

121. N-Hydroxylated Phenacetin Glucuronide beta-glucuronidase
   N-Hydroxylated Phenacetin Glucuronide + H2O => N-Hydroxylated Phenacetin + D-glucuronate  (cytosol)
   Genes: 340186.5.3597_56.peg

122. O-Desmethylepigalantamine Glucuronide beta-glucuronidase
   H2O + O-Desmethylepigalantamine Glucuronide => D-glucuronate + O-Desmethylepigalantamine  (cytosol)
   Genes: 340186.5.3597_56.peg

123. O-Desmethylgalantamine Glucuronide beta-glucuronidase
   H2O + O-Desmethylgalantamine Glucuronide => D-glucuronate + O-Desmethylgalantamine  (cytosol)
   Genes: 340186.5.3597_56.peg

124. Etravarine Monohydroxylated Glucuronide (M7) beta-glucuronidase
   H2O + Etravarine Monohydroxylated Glucuronide (M7) => D-glucuronate + H+ + Etravarine Monohydroxylated (M1, M2, M3)  (cytosol)
   Genes: 340186.5.3597_56.peg

125. Phenobarbital O-Glucuronide beta-glucuronidase
   H2O + Phenobarbital O-Glucuronide => D-glucuronate + P-Hydroxyphenobarbital  (cytosol)
   Genes: 340186.5.3597_56.peg

126. 3-(3-Hydroxyphenyl)Propionate Glucuronide beta-glucuronidase
   H2O + 3-(3-Hydroxyphenyl)Propionate Glucuronide => D-glucuronate + p-hydroxyphenylpropionic acid  (cytosol)
   Genes: 340186.5.3597_56.peg

127. Phenacetin Glucuronide beta-glucuronidase
   H2O + Phenacetin Glucuronide => N-Hydroxylated Phenacetin + D-glucuronate  (cytosol)
   Genes: 340186.5.3597_56.peg

128. Probenecid Acyl Beta-D-Glucuronide beta-glucuronidase
   H2O + Probenecid Acyl Beta-D-Glucuronide => D-glucuronate + H+ + Probenecid  (cytosol)
   Genes: 340186.5.3597_56.peg

129. Prontosil Glucuronide beta-glucuronidase
   H2O + Prontosil Glucuronide => D-glucuronate + Prontosil  (cytosol)
   Genes: 340186.5.3597_56.peg

130. Propranolol Glucuronide beta-glucuronidase
   H2O + Propranolol Glucuronide => D-glucuronate + Propranolol  (cytosol)
   Genes: 340186.5.3597_56.peg

131. Paroxetine Mii Glucuronide beta-glucuronidase
   H2O + Paroxetine Mii Glucuronide => D-glucuronate + H+ + Paroxetine Mii  (cytosol)
   Genes: 340186.5.3597_56.peg

132. Paroxetine Mi Glucuronide beta-glucuronidase
   H2O + Paroxetine Mi Glucuronide => D-glucuronate + H+ + Paroxetine Mi  (cytosol)
   Genes: 340186.5.3597_56.peg

133. pitavastatin-glucuronide beta-glucuronidase
   2 H2O + pitavastatin-glucuronide => 2 D-glucuronate + 2 H+ + pitavastatin  (cytosol)
   Genes: 340186.5.3597_56.peg

134. pravastatin glucuronide beta-glucuronidase
   H2O + pravastatin glucuronide => D-glucuronate + pravastatin  (cytosol)
   Genes: 340186.5.3597_56.peg

135. Lactam N-Glucuronide Of R406 beta-glucuronidase
   H2O + Lactam N-Glucuronide Of R406 => D-glucuronate + H+ + R406  (cytosol)
   Genes: 340186.5.3597_56.peg

136. Glucuronide R529 beta-glucuronidase
   H2O + Glucuronide R529 => D-glucuronate + H+ + R529  (cytosol)
   Genes: 340186.5.3597_56.peg

137. Regorafenib-glucuronide beta-glucuronidase
   H2O + regorafenib-N-ß-glucuronide => D-glucuronate + H+ + Regorafenib  (cytosol)
   Genes: 340186.5.3597_56.peg

138. Repaglinide Acyl-Beta-D-Glucuronide beta-glucuronidase
   H2O + Repaglinide Acyl-Beta-D-Glucuronide => D-glucuronate + H+ + Repaglinide  (cytosol)
   Genes: 340186.5.3597_56.peg

139. SKF 104557 Carbamyl Glucuronide beta-glucuronidase
   H2O + SKF 104557 Carbamyl Glucuronide => CO2 + D-glucuronate + H+ + SKF 104557 (N-Despropyl Ropinirole)  (cytosol)
   Genes: 340186.5.3597_56.peg

140. SKF 96990 Glucuronide beta-glucuronidase
   H2O + SKF 96990 Glucuronide => D-glucuronate + SKF 96990  (cytosol)
   Genes: 340186.5.3597_56.peg

141. SKF 89124 Glucuronide beta-glucuronidase
   H2O + SKF 89124 Glucuronide => D-glucuronate + Hydroxy Ropinirole  (cytosol)
   Genes: 340186.5.3597_56.peg

142. rosuvastatin-glucuronide beta-glucuronidase
   2 H2O + rosuvastatin-glucuronide => 2 D-glucuronate + 2 H+ + rosuvastatin  (cytosol)
   Genes: 340186.5.3597_56.peg

143. R-6-Hydroxywarfarin Glucuronate beta-glucuronidase
   R-6-Hydroxywarfarin Glucuronate + H2O => R-6-Hydroxywarfarin + D-glucuronate + 2 H+  (cytosol)
   Genes: 340186.5.3597_56.peg

144. R-7-Hydroxy Warfarin Glucuronate beta-glucuronidase
   R-7-Hydroxy Warfarin Glucuronate + H2O => R-7-Hydroxywarfarin + D-glucuronate + 2 H+  (cytosol)
   Genes: 340186.5.3597_56.peg

145. R-8-Hydroxywarfarin Glucuronate beta-glucuronidase
   R-8-Hydroxywarfarin Glucuronate + H2O => R-8-Hydroxywarfarin + D-glucuronate + 2 H+  (cytosol)
   Genes: 340186.5.3597_56.peg

146. SCH 488128 beta-glucuronidase
   H2O + SCH 488128 => Ezetimibe + D-glucuronate  (cytosol)
   Genes: 340186.5.3597_56.peg

147. SCH 57871 Glucuronide beta-glucuronidase
   H2O + SCH 57871 Glucuronide => D-glucuronate + SCH 57871  (cytosol)
   Genes: 340186.5.3597_56.peg

148. Nw 1689 Acyl Glucuronide beta-glucuronidase
   H2O + Nw 1689 Acyl Glucuronide => D-glucuronate + H+ + Nw 1689 (N-Dealkylated Safinamide)  (cytosol)
   Genes: 340186.5.3597_56.peg

149. Sulfathiazole Glucuronide beta-glucuronidase
   H2O + Sulfathiazole Glucuronide => D-glucuronate + Sulfathiazole  (cytosol)
   Genes: 340186.5.3597_56.peg

150. simvastatin-acyl-glucuronide beta-glucuronidase
   H2O + simvastatin-acyl-glucuronide => D-glucuronate + H+ + simvastatin dihydroxy acid form  (cytosol)
   Genes: 340186.5.3597_56.peg

151. 2-Sulfamoylacetylphenol Glucuronide beta-glucuronidase
   H2O + 2-Sulfamoylacetylphenol Glucuronide => D-glucuronate + H+ + 2-Sulfamoylacetylphenol  (cytosol)
   Genes: 340186.5.3597_56.peg

152. SN38 glucuronide beta-glucuronidase
   H2O + SN38 glucuronide => D-glucuronate + H+ + SN-38  (cytosol)
   Genes: 340186.5.3597_56.peg

153. Sulfinpyrazone Glucuronide beta-glucuronidase
   H2O + Sulfinpyrazone Glucuronide => D-glucuronate + Sulfinpyrazone  (cytosol)
   Genes: 340186.5.3597_56.peg

154. Sulfinpyrazone Sulfone Glucuronide beta-glucuronidase
   H2O + Sulfinpyrazone Sulfone Glucuronide => D-glucuronate + Sulfinpyrazone Sulfone  (cytosol)
   Genes: 340186.5.3597_56.peg

155. Sitagliptin M3 (Ether Glucuronide Conjugate Of A Hydroxylated Derivative) beta-glucuronidase
   H2O + Sitagliptin M3 (Ether Glucuronide Conjugate Of A Hydroxylated Derivative) => D-glucuronate + Sitagliptin  (cytosol)
   Genes: 340186.5.3597_56.peg

156. Sitagliptin M4 (N-Carbomyl Glucuronide Conjugate) beta-glucuronidase
   H2O + H+ + Sitagliptin M4 (N-Carbomyl Glucuronide Conjugate) => CO2 + D-glucuronate + Sitagliptin  (cytosol)
   Genes: 340186.5.3597_56.peg

157. S-4-Hydroxywarfarin Glucuronate beta-glucuronidase
   S-4-Hydroxywarfarin Glucuronate + H2O => S-4-Hydroxywarfarin + D-glucuronate + 2 H+  (cytosol)
   Genes: 340186.5.3597_56.peg

158. S-6-Hydroxywarfarin Glucuronate beta-glucuronidase
   S-6-Hydroxywarfarin Glucuronate + H2O => S-6-Hydroxywarfarin + D-glucuronate + 2 H+  (cytosol)
   Genes: 340186.5.3597_56.peg

159. N-(2-Methyl-3-Chlorophenyl)-Anthranilic Acid beta-glucuronidase
   H2O + N-(2-Methyl-3-Chlorophenyl)-Anthranilic Acid => D-glucuronate + H+ + Tolfenamic Acid  (cytosol)
   Genes: 340186.5.3597_56.peg

160. Troglitazone Glucuronide beta-glucuronidase
   H2O + Troglitazone Glucuronide => D-glucuronate + Troglitazone  (cytosol)
   Genes: 340186.5.3597_56.peg

161. NAD(P) transhydrogenase, periplasmatic, EC 1.6.1.1
   2 H+ [periplasm] + NADH [cytosol] + NADP+ [cytosol] => 2 H+ [cytosol] + NAD+ [cytosol] + NADPH [cytosol]

162. N-(2-Hydroxymethyl-3-Chlorophenyl)-Anthranilic Acid beta-glucuronidase
   H2O + N-(2-Hydroxymethyl-3-Chlorophenyl)-Anthranilic Acid => D-glucuronate + H+ + Tolfenamic Acid 2  (cytosol)
   Genes: 340186.5.3597_56.peg

163. N-(2-Hydroxymethyl-3-Chloro-4-Hydroxyphenyl)-Anthranilic Acid beta-glucuronidase
   H2O + N-(2-Hydroxymethyl-3-Chloro-4-Hydroxyphenyl)-Anthranilic Acid => D-glucuronate + H+ + Tolfenamic Acid 2A  (cytosol)
   Genes: 340186.5.3597_56.peg

164. N-(2-Formyl-3-Chlorophenyl) Anthranilic Acid beta-glucuronidase
   H2O + N-(2-Formyl-3-Chlorophenyl) Anthranilic Acid => D-glucuronate + H+ + Tolfenamic Acid 3  (cytosol)
   Genes: 340186.5.3597_56.peg

165. Tolfenamic Acid M4A beta-glucuronidase
   H2O + Tolfenamic Acid M4A => D-glucuronate + H+ + Tolfenamic Acid 1A  (cytosol)
   Genes: 340186.5.3597_56.peg

166. N-(2-Methyl-3- Chloro-4-Hydroxyphenyl)-Anthranilic Acid beta-glucuronidase
   H2O + N-(2-Methyl-3- Chloro-4-Hydroxyphenyl)-Anthranilic Acid => D-glucuronate + H+ + Tolfenamic Acid 1A  (cytosol)
   Genes: 340186.5.3597_56.peg

167. Tolfenamic Acid M5A beta-glucuronidase
   H2O + Tolfenamic Acid M5A => D-glucuronate + Tolfenamic Acid 1B  (cytosol)
   Genes: 340186.5.3597_56.peg

168. Tolfenamic Acid M5B beta-glucuronidase
   H2O + Tolfenamic Acid M5B => D-glucuronate + N-(2-Methyl-3-Chloro-5-Hydroxyphenyl)-Anthranilic Acid  (cytosol)
   Genes: 340186.5.3597_56.peg

169. N-(2-Methyl-3-Chloro-5-Hydroxyphenyl)-Anthranilic Acid beta-glucuronidase
   H2O + N-(2-Methyl-3-Chloro-5-Hydroxyphenyl)-Anthranilic Acid => D-glucuronate + H+ + Tolfenamic Acid 1B  (cytosol)
   Genes: 340186.5.3597_56.peg

170. N-(2-Carboxy-3-Chlorophenyl)-Anthranilic Acid beta-glucuronidase
   H2O + N-(2-Carboxy-3-Chlorophenyl)-Anthranilic Acid => D-glucuronate + H+ + Tolfenamic Acid 4  (cytosol)
   Genes: 340186.5.3597_56.peg

171. N-(2-Methyl-3-Chloro-4-Metoxyphenyl)-Anthranilic Acid beta-glucuronidase
   H2O + N-(2-Methyl-3-Chloro-4-Metoxyphenyl)-Anthranilic Acid => D-glucuronate + H+ + Tolfenamic Acid 1X  (cytosol)
   Genes: 340186.5.3597_56.peg

172. Telmisartan Glucuronide beta-glucuronidase
   H2O + Telmisartan Glucuronide => D-glucuronate + H+ + Telmisartan  (cytosol)
   Genes: 340186.5.3597_56.peg

173. Tolcapone N-Acetyl Amino Glucuronide beta-glucuronidase
   H2O + Tolcapone N-Acetyl Amino Glucuronide => D-glucuronate + Tolcapone N-Acetyl Amino Metabolite  (cytosol)
   Genes: 340186.5.3597_56.peg

174. Tolcapone Amine Glucuronide beta-glucuronidase
   H2O + Tolcapone Amine Glucuronide => D-glucuronate + Tolcapone Amine Derivative  (cytosol)
   Genes: 340186.5.3597_56.peg

175. Tolcapone 3-Beta-D-Glucuronide beta-glucuronidase
   H2O + Tolcapone 3-Beta-D-Glucuronide => D-glucuronate + Tolcapone  (cytosol)
   Genes: 340186.5.3597_56.peg

176. Tempol 1-O-Glucuronide And 4-O-Glucoside beta-glucuronidase
   H2O + Tempol 1-O-Glucuronide And 4-O-Glucoside => D-glucuronate + H+ + Tempol 4-O-Glucoside  (cytosol)
   Genes: 340186.5.3597_56.peg

177. Tempol 4-O-Glucuronide beta-glucuronidase
   H2O + Tempol 4-O-Glucuronide => D-glucuronate + H+ + Tempol Hydroxylamine  (cytosol)
   Genes: 340186.5.3597_56.peg

178. thiomethyl-sulphoxide-acetaminophen-glucuronide beta-glucuronidase
   H2O + thiomethyl-sulphoxide-acetaminophen-glucuronide => D-glucuronate + thiomethyl-sulphoxide-conjugate-acetaminophen  (cytosol)
   Genes: 340186.5.3597_56.peg

179. Eltrombopag M3 (Glucuronide Conjugate) beta-glucuronidase
   2 S-Adenosyl-L-homocysteine + Eltrombopag M3 (Glucuronide Conjugate) + 4 H+ + 2 NADH => 2 S-Adenosyl-L-methionine + D-glucuronate + 2 NAD+ + Sb-611855 (Intermediate Of M3)  (cytosol)
   Genes: 340186.5.3597_56.peg

180. glucuronide-conjugate of 3-methoxy-acetaminophen beta-glucuronidase
   S-Adenosyl-L-methionine + glucuronide-conjugate of 3-methoxy-acetaminophen + H2O => 3-methoxy-acetaminophen + S-Adenosyl-L-homocysteine + D-glucuronate + H+  (cytosol)
   Genes: 340186.5.3597_56.peg

Genes: 340186.5.3597_56.peg, 340186.5.191_48.peg

Subsystem: Drug metabolism